1249655.3 (emmamglass/PATHGENN): Alanine, aspartate and glutamate metabolism
Organism: Ehrlichia chaffeensis str. Saint Vincent
12 reactions and 13 genes.
The model file names no subsystems; reactions are grouped by the subsystem or pathway that their identifiers have in BiGG, VMH, KEGG or MetaCyc, so a group may be only a fragment of its pathway.
Identifiers like ech:ECH_0680 are KEGG genes, often of other species, which seem to stand in for this genome's matching genes.

- L-Aspartate + Citrulline + ATP => PPi + AMP + 2 H+ + L-Argininosuccinate in the cytosol. ARGSS (EC 6.3.4.5), encoded by ech:ECH_0680.
- L-Argininosuccinate <=> L-Arginine + Fumarate in the cytosol. 2-(Nomega-L-arginino)succinate arginine-lyase (fumarate-forming) (EC 4.3.2.1), encoded by echa:ECHHL_0825.
- 2-Oxosuccinamate + H2O <=> NH3 + Oxaloacetate in the cytosol. 2-Oxosuccinamate amidohydrolase (EC 3.5.1.-, 3.5.1.3), encoded by hgn:E6W36_08880.
- 2-Oxoglutarate + L-Aspartate <=> L-Glutamate + Oxaloacetate in the cytosol. 2-oxoglutarate-glutamate aminotransferase (EC 2.6.1.1), encoded by echv:ECHSTV_0393.
- H2O + NAD + L-Glutamate <=> NADH + NH3 + 2-Oxoglutarate + H+ in the cytosol. L-Glutamate:NAD+ oxidoreductase (deaminating) (EC 1.4.1.2, 1.4.1.3, 1.4.1.4), encoded by ech:ECH_0771.
- 2-Oxoglutaramate + H2O <=> NH3 + 2-Oxoglutarate in the cytosol. 2-Oxoglutaramate amidohydrolase (EC 3.5.1.-, 3.5.1.111, 3.5.1.3), encoded by hgn:E6W36_08880.
- NADP + 2 L-Glutamate <=> NADPH + 2-Oxoglutarate + L-Glutamine + H+ in the cytosol. GOGAT (EC 1.4.1.13), encoded by cex:CSE_04160 or dori:FH5T_11755.
- H2O + NADP + L-Glutamate <=> NADPH + NH3 + 2-Oxoglutarate + H+ in the cytosol. Glutamate Dehydrogenase 2 (EC 1.4.1.3, 1.4.1.4), encoded by cex:CSE_04160 or dori:FH5T_11755.
- H2O + L-Glutamine => NH3 + L-Glutamate in the cytosol. GLUN (EC 3.5.1.2, 3.5.1.38, 6.3.5.4), encoded by ech:ECH_0378 or haxi:HAALTHF_04080n or echa:ECHHL_0438.
- ATP + NH3 + L-Glutamate => ADP + Phosphate + L-Glutamine + H+ in the cytosol. Glutamate-Ammonia Ligase (EC 6.3.1.2), encoded by ech:ECH_0089 or echj:ECHJAX_0178.
- 2 H2O + NADP + 1-Pyrroline-5-carboxylate <=> NADPH + L-Glutamate + H+ in the cytosol. (S)-1-Pyrroline-5-Carboxylate:Nadp+ Oxidoreductase (EC 1.5.1.12), encoded by ech:ECH_0667.
- 2 H2O + NAD + 1-Pyrroline-5-carboxylate <=> NADH + L-Glutamate + H+ in the cytosol. 1-Pyrroline-5-Carboxylate Dehydrogenase (EC 1.5.1.12), encoded by ech:ECH_0667.

Genes: echa:ECHHL_0825, ech:ECH_0771, ech:ECH_0680, ech:ECH_0378, haxi:HAALTHF_04080n, echa:ECHHL_0438, ech:ECH_0089, echj:ECHJAX_0178, hgn:E6W36_08880, cex:CSE_04160, dori:FH5T_11755, ech:ECH_0667, echv:ECHSTV_0393